L-asparagine biosynthesis III (tRNA-dependent) in an organism or community that the file does not name
Subsystem of GCA_013009555.1 (dienerlab/2026_strain_course), a genome-scale metabolic model of an organism or community that the file does not name. It holds 6 reactions and 4 genes.

reaction | equation | compartment | EC | gene rule | PMID
L-Glutamine amidohydrolase | H2O + L-Glutamine => L-Glutamate + NH3 | cytosol | 3.5.1.38, 3.5.1.1 | CP046176_1_2872 or CP046176_1_3098 | -
L-Asparagine amidohydrolase | H2O + L-Asparagine => NH3 + L-Aspartate | cytosol | 3.5.1.38, 3.5.1.1 | CP046176_1_2872 or CP046176_1_3098 | -
L-Aspartate ammonia-lyase | L-Aspartate => NH3 + Fumarate | cytosol | 4.3.1.1 | CP046176_1_2872 or CP046176_1_2900 or CP046176_1_3098 | -
L-Aspartate:tRNAAsn ligase (AMP-forming) | ATP + L-Aspartate + tRNA(Asn) => H+ + AMP + PPi + Asp-tRNA(Asn) | cytosol | 6.1.1.23, 6.1.1.12 | CP046176_1_2209 | -
L-Aspartate:tRNA(Asp) ligase (AMP-forming) | ATP + L-Aspartate + tRNA(Asp) <=> H+ + AMP + PPi + L-Aspartyl-tRNA(Asp) | cytosol | 6.1.1.23, 6.1.1.12 | CP046176_1_2209 | -
D-Glutamine amidohydrolase | H2O + D-Glutamine => NH3 + D-Glutamate | cytosol | 3.5.1.38, 3.5.1.1 | CP046176_1_2872 or CP046176_1_3098 | -

Genes: CP046176_1_2872, CP046176_1_3098, CP046176_1_2900, CP046176_1_2209